A KEGG organism pathway
Organism: Flavobacterium cupriresistens (Prokaryotes > Bacteria > Bacteroidota > Flavobacterium) (part 3 of 6)
Derived from the reference map by orthology, which does not show that the pathway is active here.

[Reaction sequence 43]
(27) (S)-3-Hydroxybutanoyl-CoA <=> Acetoacetyl-CoA. (S)-3-Hydroxybutanoyl-CoA + NAD+ <=> Acetoacetyl-CoA + NADH + H+ (R01975, EC 1.1.1.35). Catalysed by 3-hydroxyacyl-CoA dehydrogenase: LNP23_20645.
(28) Acetoacetyl-CoA <=> Acetyl-CoA. 2 Acetyl-CoA <=> CoA + Acetoacetyl-CoA (R00238, EC 2.3.1.16, 2.3.1.9). Catalysed by acetyl-CoA C-acetyltransferase: LNP23_14740, LNP23_19675; acetyl-CoA acyltransferase: LNP23_20650.

[Reaction sequence 44 (genes listed for only part of it)]
(1) GTP <=> Formamidopyrimidine nucleoside triphosphate. GTP + H2O <=> Formamidopyrimidine nucleoside triphosphate (R00428, EC 3.5.4.16). Catalysed by GTP cyclohydrolase IA: folE (LNP23_10410), folE (LNP23_11830).
(2) Formamidopyrimidine nucleoside triphosphate <=> 2,5-Diaminopyrimidine nucleoside triphosphate. Formamidopyrimidine nucleoside triphosphate + H2O <=> 2,5-Diaminopyrimidine nucleoside triphosphate + Formate (R05046, EC 3.5.4.16). Catalysed by GTP cyclohydrolase IA: folE.
(3) 2,5-Diaminopyrimidine nucleoside triphosphate <=> 2,5-Diamino-6-(5'-triphosphoryl-3',4'-trihydroxy-2'-oxopentyl)-amino-4-oxopyrimidine (R05048, EC 3.5.4.16). Catalysed by GTP cyclohydrolase IA: folE.
(4) 2,5-Diamino-6-(5'-triphosphoryl-3',4'-trihydroxy-2'-oxopentyl)-amino-4-oxopyrimidine <=> 7,8-Dihydroneopterin 3'-triphosphate. 7,8-Dihydroneopterin 3'-triphosphate + H2O <=> 2,5-Diamino-6-(5'-triphosphoryl-3',4'-trihydroxy-2'-oxopentyl)-amino-4-oxopyrimidine (R04639, EC 3.5.4.16). Catalysed by GTP cyclohydrolase IA: folE.
(5) 7,8-Dihydroneopterin 3'-triphosphate <=> Dihydroneopterin phosphate. Reaction R04638. No gene is listed for this step.
(6) Dihydroneopterin phosphate <=> 7,8-Dihydroneopterin. Reaction R04621. No gene is listed for this step.
* Alternative to steps 5-6: 7,8-Dihydroneopterin 3'-triphosphate <=> 7,8-Dihydroneopterin. 7,8-Dihydroneopterin 3'-triphosphate + 3 H2O <=> 7,8-Dihydroneopterin + 3 Orthophosphate (R04620, EC 3.1.3.1). Catalysed by alkaline phosphatase: LNP23_10450, LNP23_17695.
(7) 7,8-Dihydroneopterin <=> 6-(Hydroxymethyl)-7,8-dihydropterin. 7,8-Dihydroneopterin <=> Glycolaldehyde + 6-(Hydroxymethyl)-7,8-dihydropterin (R03504, EC 4.1.2.25). Catalysed by 7,8-dihydroneopterin aldolase/epimerase/oxygenase: folB (LNP23_04630).
(8) 6-(Hydroxymethyl)-7,8-dihydropterin <=> 6-Hydroxymethyl-7,8-dihydropterin diphosphate. Reaction R03503. No gene is listed for this step.
(9) From the product of step 7: 6-(Hydroxymethyl)-7,8-dihydropterin <=> Dihydropteroate. 6-(Hydroxymethyl)-7,8-dihydropterin + 4-Aminobenzoate <=> Dihydropteroate + H2O (R03066, EC 2.5.1.15). Catalysed by dihydropteroate synthase: folP (LNP23_14090).
(10) From the product of step 8: 6-Hydroxymethyl-7,8-dihydropterin diphosphate <=> Dihydropteroate. 6-Hydroxymethyl-7,8-dihydropterin diphosphate + 4-Aminobenzoate <=> Diphosphate + Dihydropteroate (R03067, EC 2.5.1.15). Catalysed by dihydropteroate synthase: folP.
(11) Dihydropteroate <=> Dihydrofolate. ATP + Dihydropteroate + L-Glutamate <=> ADP + Orthophosphate + Dihydrofolate (R02237, EC 6.3.2.12, 6.3.2.17). Catalysed by dihydrofolate synthase / folylpolyglutamate synthase: LNP23_02355.
(12) Dihydrofolate <=> Tetrahydrofolate. Tetrahydrofolate + NAD+ <=> Dihydrofolate + NADH + H+ (R00936, EC 1.5.1.3). Catalysed by dihydrofolate reductase: LNP23_07185. Alternatively: Tetrahydrofolate + NADP+ <=> Dihydrofolate + NADPH + H+ (R00939, EC 1.5.1.3). Catalysed by dihydrofolate reductase: LNP23_07185.

[Reaction sequence 45 (genes listed for only part of it)]
(1) UDP-N-acetyl-alpha-D-glucosamine <=> UDP-3-O-(3-hydroxytetradecanoyl)-N-acetylglucosamine. (3R)-3-Hydroxytetradecanoyl-[acyl-carrier protein] + UDP-N-acetyl-alpha-D-glucosamine <=> Acyl-carrier protein + UDP-3-O-(3-hydroxytetradecanoyl)-N-acetylglucosamine (R04567, EC 2.3.1.129). Catalysed by UDP-N-acetylglucosamine acyltransferase: lpxA (LNP23_15780).
(2) UDP-3-O-(3-hydroxytetradecanoyl)-N-acetylglucosamine <=> UDP-3-O-(3-hydroxytetradecanoyl)-D-glucosamine. UDP-3-O-(3-hydroxytetradecanoyl)-N-acetylglucosamine + H2O <=> UDP-3-O-(3-hydroxytetradecanoyl)-D-glucosamine + Acetate (R04587, EC 3.5.1.108). Catalysed by UDP-3-O-[3-hydroxymyristoyl] N-acetylglucosamine deacetylase / 3-hydroxyacyl-[acyl-carrier-protein] dehydratase: LNP23_15785.
(3) UDP-3-O-(3-hydroxytetradecanoyl)-D-glucosamine <=> UDP-2,3-bis(3-hydroxytetradecanoyl)glucosamine. UDP-3-O-(3-hydroxytetradecanoyl)-D-glucosamine + (3R)-3-Hydroxytetradecanoyl-[acyl-carrier protein] <=> UDP-2,3-bis(3-hydroxytetradecanoyl)glucosamine + Acyl-carrier protein (R04550, EC 2.3.1.191). Catalysed by UDP-3-O-[3-hydroxymyristoyl] glucosamine N-acyltransferase: lpxD (LNP23_13315), LNP23_15770, lpxD (LNP23_15790).
(4) UDP-2,3-bis(3-hydroxytetradecanoyl)glucosamine <=> Lipid X. UDP-2,3-bis(3-hydroxytetradecanoyl)glucosamine + H2O <=> UMP + Lipid X (R04549, EC 3.6.1.54). Catalysed by UDP-2,3-diacylglucosamine hydrolase: LNP23_03065.
(5) UDP-2,3-bis(3-hydroxytetradecanoyl)glucosamine + Lipid X <=> Lipid A disaccharide. UDP-2,3-bis(3-hydroxytetradecanoyl)glucosamine + Lipid X <=> UDP + Lipid A disaccharide (R04606, EC 2.4.1.182). Catalysed by lipid-A-disaccharide synthase: lpxB (LNP23_07010).
(6) Lipid A disaccharide <=> 2,3,2'3'-Tetrakis(3-hydroxytetradecanoyl)-D-glucosaminyl-1,6-beta-D-glucosamine 1,4'-bisphosphate. ATP + Lipid A disaccharide <=> ADP + 2,3,2'3'-Tetrakis(3-hydroxytetradecanoyl)-D-glucosaminyl-1,6-beta-D-glucosamine 1,4'-bisphosphate (R04657, EC 2.7.1.130). Catalysed by tetraacyldisaccharide 4'-kinase: lpxK (LNP23_01135).
(7) 2,3,2'3'-Tetrakis(3-hydroxytetradecanoyl)-D-glucosaminyl-1,6-beta-D-glucosamine 1,4'-bisphosphate <=> 3-Deoxy-D-manno-octulosonyl-lipid IV(A). 2,3,2'3'-Tetrakis(3-hydroxytetradecanoyl)-D-glucosaminyl-1,6-beta-D-glucosamine 1,4'-bisphosphate + CMP-3-deoxy-D-manno-octulosonate <=> 3-Deoxy-D-manno-octulosonyl-lipid IV(A) + CMP (R04658, EC 2.4.99.12). Catalysed by 3-deoxy-D-manno-octulosonic-acid transferase: LNP23_08455.
(8) 3-Deoxy-D-manno-octulosonyl-lipid IV(A) <=> KDO2-lipid IVA. 3-Deoxy-D-manno-octulosonyl-lipid IV(A) + CMP-3-deoxy-D-manno-octulosonate <=> KDO2-lipid IVA + CMP (R05074, EC 2.4.99.13). Catalysed by 3-deoxy-D-manno-octulosonic-acid transferase: LNP23_08455.
(9) KDO2-lipid IVA <=> Lauroyl-KDO2-lipid IV(A). Dodecanoyl-[acyl-carrier protein] + KDO2-lipid IVA <=> Lauroyl-KDO2-lipid IV(A) + Acyl-carrier protein (R05146, EC 2.3.1.241). Catalysed by Kdo2-lipid IVA lauroyltransferase/acyltransferase: LNP23_18760.
(10) Lauroyl-KDO2-lipid IV(A) <=> KDO2-lipid A. Reaction R05075. No gene is listed for this step.

[Reaction sequence 46 (genes listed for only part of it)]
(1) L-Aspartate <=> 4-Phospho-L-aspartate. Reaction R00480 (LNP23_02785, LNP23_07300, thrA), as in step 1 of reaction sequence 9.
(2) 4-Phospho-L-aspartate <=> L-Aspartate 4-semialdehyde. Reaction R02291 (LNP23_06415), as in step 2 of reaction sequence 9.
(3) L-Aspartate 4-semialdehyde <=> (2S,4S)-4-Hydroxy-2,3,4,5-tetrahydrodipicolinate. Reaction R10147 (LNP23_13605, dapA), as in step 3 of reaction sequence 9.
(4) (2S,4S)-4-Hydroxy-2,3,4,5-tetrahydrodipicolinate <=> 2,3,4,5-Tetrahydrodipicolinate. Reaction R04198 (dapB, LNP23_15875), as in step 4 of reaction sequence 9. Alternatively: Reaction R04199 (dapB, LNP23_15875), as in step 4 of reaction sequence 9.
(5) 2,3,4,5-Tetrahydrodipicolinate <=> N-Succinyl-2-L-amino-6-oxoheptanedioate. Succinyl-CoA + 2,3,4,5-Tetrahydrodipicolinate + H2O <=> CoA + N-Succinyl-2-L-amino-6-oxoheptanedioate (R04365, EC 2.3.1.117). Catalysed by 2,3,4,5-tetrahydropyridine-2,6-dicarboxylate N-succinyltransferase: LNP23_13180.
(6) N-Succinyl-2-L-amino-6-oxoheptanedioate <=> N-Succinyl-LL-2,6-diaminoheptanedioate. N-Succinyl-LL-2,6-diaminoheptanedioate + 2-Oxoglutarate <=> N-Succinyl-2-L-amino-6-oxoheptanedioate + L-Glutamate (R04475, EC 2.6.1.17). Catalysed by acetylornithine/N-succinyldiaminopimelate aminotransferase: LNP23_13510, LNP23_14410.
(7) N-Succinyl-LL-2,6-diaminoheptanedioate <=> LL-2,6-Diaminoheptanedioate. Reaction R02734. No gene is listed for this step.
(8) LL-2,6-Diaminoheptanedioate <=> meso-2,6-Diaminoheptanedioate. Reaction R02735 (dapF), as in step 6 of reaction sequence 9.
(9) meso-2,6-Diaminoheptanedioate <=> L-Lysine. Reaction R00451 (lysA), as in step 7 of reaction sequence 9.

[Reaction sequence 47 (genes listed for only part of it)]
(1) GTP <=> 2,5-Diamino-6-(5-phospho-D-ribosylamino)pyrimidin-4(3H)-one. GTP + 4 H2O <=> Formate + 2,5-Diamino-6-(5-phospho-D-ribosylamino)pyrimidin-4(3H)-one + 2 Orthophosphate (R00425, EC 3.5.4.25). Catalysed by 3,4-dihydroxy 2-butanone 4-phosphate synthase / GTP cyclohydrolase II: ribB (LNP23_11000).
(2) 2,5-Diamino-6-(5-phospho-D-ribosylamino)pyrimidin-4(3H)-one <=> 5-Amino-6-(5'-phosphoribosylamino)uracil. 2,5-Diamino-6-(5-phospho-D-ribosylamino)pyrimidin-4(3H)-one + H2O <=> 5-Amino-6-(5'-phosphoribosylamino)uracil + Ammonia (R03459, EC 3.5.4.26). Catalysed by diaminohydroxyphosphoribosylaminopyrimidine deaminase / 5-amino-6-(5-phosphoribosylamino)uracil reductase: ribD (LNP23_22815).
(3) 5-Amino-6-(5'-phosphoribosylamino)uracil <=> 5-Amino-6-(5'-phospho-D-ribitylamino)uracil. 5-Amino-6-(5'-phospho-D-ribitylamino)uracil + NADP+ <=> 5-Amino-6-(5'-phosphoribosylamino)uracil + NADPH + H+ (R03458, EC 1.1.1.193). Catalysed by diaminohydroxyphosphoribosylaminopyrimidine deaminase / 5-amino-6-(5-phosphoribosylamino)uracil reductase: ribD.
(4) 5-Amino-6-(5'-phospho-D-ribitylamino)uracil <=> 5-Amino-6-(1-D-ribitylamino)uracil. Reaction R07280. No gene is listed for this step.
(5) New starting compound: D-Ribulose 5-phosphate <=> L-3,4-Dihydroxybutan-2-one 4-phosphate. D-Ribulose 5-phosphate <=> L-3,4-Dihydroxybutan-2-one 4-phosphate + Formate (R07281, EC 4.1.99.12). Catalysed by 3,4-dihydroxy 2-butanone 4-phosphate synthase / GTP cyclohydrolase II: ribB.
(6) 5-Amino-6-(1-D-ribitylamino)uracil + L-3,4-Dihydroxybutan-2-one 4-phosphate <=> 6,7-Dimethyl-8-(D-ribityl)lumazine. 5-Amino-6-(1-D-ribitylamino)uracil + L-3,4-Dihydroxybutan-2-one 4-phosphate <=> 6,7-Dimethyl-8-(D-ribityl)lumazine + 2 H2O + Orthophosphate (R04457, EC 2.5.1.78). Catalysed by 6,7-dimethyl-8-ribityllumazine synthase: ribH (LNP23_01045).
(7) 6,7-Dimethyl-8-(D-ribityl)lumazine <=> Riboflavin. 2 6,7-Dimethyl-8-(D-ribityl)lumazine <=> Riboflavin + 5-Amino-6-(1-D-ribitylamino)uracil (R00066, EC 2.5.1.9). Catalysed by riboflavin synthase: LNP23_03180.
(8) Riboflavin <=> FMN. ATP + Riboflavin <=> ADP + FMN (R00549, EC 2.7.1.26). Catalysed by riboflavin kinase / FMN adenylyltransferase: LNP23_03750.
(9) FMN <=> FAD. ATP + FMN <=> Diphosphate + FAD (R00161, EC 2.7.7.2). Catalysed by riboflavin kinase / FMN adenylyltransferase: LNP23_03750.

[Reaction sequence 48 (genes listed for only part of it)]
(1) Chorismate <=> Isochorismate (R01717, EC 5.4.4.2). Catalysed by isochorismate synthase: LNP23_20445.
(2) Isochorismate <=> 2-Succinyl-5-enolpyruvyl-6-hydroxy-3-cyclohexene-1-carboxylate. Isochorismate + 2-Oxoglutarate <=> 2-Succinyl-5-enolpyruvyl-6-hydroxy-3-cyclohexene-1-carboxylate + CO2 (R08165, EC 2.2.1.9). Catalysed by 2-succinyl-5-enolpyruvyl-6-hydroxy-3-cyclohexene-1-carboxylate synthase: menD (LNP23_15525).
(3) 2-Succinyl-5-enolpyruvyl-6-hydroxy-3-cyclohexene-1-carboxylate <=> (1R,6R)-6-Hydroxy-2-succinylcyclohexa-2,4-diene-1-carboxylate. Reaction R08166. No gene is listed for this step.
(4) (1R,6R)-6-Hydroxy-2-succinylcyclohexa-2,4-diene-1-carboxylate <=> 2-Succinylbenzoate. 2-Succinylbenzoate + H2O <=> (1R,6R)-6-Hydroxy-2-succinylcyclohexa-2,4-diene-1-carboxylate (R04031, EC 4.2.1.113). Catalysed by o-succinylbenzoate synthase: LNP23_16910.
(5) 2-Succinylbenzoate <=> 2-Succinylbenzoyl-CoA. ATP + 2-Succinylbenzoate + CoA <=> AMP + Diphosphate + 2-Succinylbenzoyl-CoA (R04030, EC 6.2.1.26). Catalysed by o-succinylbenzoate---CoA ligase: LNP23_20790.
(6) 2-Succinylbenzoyl-CoA <=> 1,4-Dihydroxy-2-naphthoyl-CoA. 2-Succinylbenzoyl-CoA <=> 1,4-Dihydroxy-2-naphthoyl-CoA + H2O (R07263, EC 4.1.3.36). Catalysed by naphthoate synthase: LNP23_16935.
(7) 1,4-Dihydroxy-2-naphthoyl-CoA <=> 1,4-Dihydroxy-2-naphthoate. 1,4-Dihydroxy-2-naphthoyl-CoA + H2O <=> 1,4-Dihydroxy-2-naphthoate + CoA (R07262, EC 3.1.2.28). Catalysed by 1,4-dihydroxy-2-naphthoyl-CoA hydrolase: LNP23_20455.
(8) 1,4-Dihydroxy-2-naphthoate + all-trans-Polyprenyl diphosphate <=> Demethylmenaquinol. all-trans-Polyprenyl diphosphate + 1,4-Dihydroxy-2-naphthoate <=> Demethylmenaquinol + Diphosphate + CO2 (R10757, EC 2.5.1.74). Catalysed by 1,4-dihydroxy-2-naphthoate polyprenyltransferase: menA (LNP23_16930).
(9) Demethylmenaquinol <=> Menaquinol. Demethylmenaquinol + S-Adenosyl-L-methionine <=> Menaquinol + S-Adenosyl-L-homocysteine (R09736, EC 2.1.1.163). Catalysed by demethylmenaquinone methyltransferase / 2-methoxy-6-polyprenyl-1,4-benzoquinol methylase: ubiE (LNP23_07180).

[Reaction sequence 49 (genes listed for only part of it)]
(1) L-Aspartate <=> 4-Phospho-L-aspartate. Reaction R00480 (LNP23_02785, LNP23_07300, thrA), as in step 1 of reaction sequence 9.
(2) 4-Phospho-L-aspartate <=> L-Aspartate 4-semialdehyde. Reaction R02291 (LNP23_06415), as in step 2 of reaction sequence 9.
(3) L-Aspartate 4-semialdehyde <=> L-Homoserine. Reaction R01773 (LNP23_07300, thrA), as in step 3 of reaction sequence 14. Alternatively: Reaction R01775 (LNP23_07300, thrA), as in step 3 of reaction sequence 14.
(4) L-Homoserine <=> O-Succinyl-L-homoserine. Reaction R01777. No gene is listed for this step.
(5) O-Succinyl-L-homoserine <=> L-Cystathionine. Reaction R03260. No gene is listed for this step.
(6) From the product of step 3: L-Homoserine <=> O-Phospho-L-homoserine. Reaction R01771 (LNP23_13430), as in step 4 of reaction sequence 14.
(7) O-Phospho-L-homoserine <=> L-Cystathionine. Reaction R13363. No gene is listed for this step.
(8) L-Cystathionine <=> L-Homocysteine. L-Cystathionine + H2O <=> L-Homocysteine + Ammonia + Pyruvate (R01286, EC 4.4.1.13). Catalysed by cysteine-S-conjugate beta-lyase: LNP23_03410.
(9) L-Homocysteine <=> L-Methionine. 5-Methyltetrahydrofolate + L-Homocysteine <=> Tetrahydrofolate + L-Methionine (R00946, EC 2.1.1.13). Catalysed by 5-methyltetrahydrofolate--homocysteine methyltransferase: metH (LNP23_07410). Alternatively: 5-Methyltetrahydropteroyltri-L-glutamate + L-Homocysteine <=> Tetrahydropteroyltri-L-glutamate + L-Methionine (R04405, EC 2.1.1.14). Catalysed by 5-methyltetrahydropteroyltriglutamate--homocysteine methyltransferase: metE (LNP23_07470), LNP23_16460.

[Reaction sequence 50 (genes listed for only part of it)]
(1) Cob(II)yrinate a,c diamide <=> Adenosyl cobyrinate a,c diamide. 2 ATP + 2 Cob(II)yrinate a,c diamide + [Reduced NADPH---hemoprotein reductase] <=> 2 Triphosphate + 2 Adenosyl cobyrinate a,c diamide + [Oxidized NADPH---hemoprotein reductase] (R12184, EC 2.5.1.17). Catalysed by cob(I)alamin adenosyltransferase: LNP23_22540.
(2) Adenosyl cobyrinate a,c diamide <=> Adenosyl cobyrinate hexaamide. Reaction R05225. No gene is listed for this step.
(3) Adenosyl cobyrinate hexaamide <=> Adenosyl cobinamide. Reaction R07302. No gene is listed for this step.
(4) Adenosyl cobinamide <=> Adenosyl cobinamide phosphate. Adenosyl cobinamide + ATP <=> Adenosyl cobinamide phosphate + ADP (R05221, EC 2.7.1.156). Catalysed by adenosylcobinamide kinase / adenosylcobinamide-phosphate guanylyltransferase: cobU (LNP23_00480). Alternatively: Adenosyl cobinamide + GTP <=> Adenosyl cobinamide phosphate + GDP (R06558, EC 2.7.1.156). Catalysed by adenosylcobinamide kinase / adenosylcobinamide-phosphate guanylyltransferase: cobU.
(5) Adenosyl cobinamide phosphate <=> Adenosine-GDP-cobinamide. Adenosyl cobinamide phosphate + GTP <=> Adenosine-GDP-cobinamide + Diphosphate (R05222, EC 2.7.7.62). Catalysed by adenosylcobinamide kinase / adenosylcobinamide-phosphate guanylyltransferase: cobU.
(6) New starting compound: Dimethylbenzimidazole <=> N1-(5-Phospho-alpha-D-ribosyl)-5,6-dimethylbenzimidazole. Nicotinate D-ribonucleotide + Dimethylbenzimidazole <=> Nicotinate + N1-(5-Phospho-alpha-D-ribosyl)-5,6-dimethylbenzimidazole + H+ (R04148, EC 2.4.2.21). Catalysed by nicotinate-nucleotide--dimethylbenzimidazole phosphoribosyltransferase: cobT (LNP23_00485).
(7) N1-(5-Phospho-alpha-D-ribosyl)-5,6-dimethylbenzimidazole <=> alpha-Ribazole. N1-(5-Phospho-alpha-D-ribosyl)-5,6-dimethylbenzimidazole + H2O <=> alpha-Ribazole + Orthophosphate (R04594, EC 3.1.3.73). Catalysed by alpha-ribazole phosphatase: cobC (LNP23_00500).
(8) Adenosine-GDP-cobinamide + alpha-Ribazole <=> Cobamide coenzyme. Cobamide coenzyme + GMP <=> Adenosine-GDP-cobinamide + alpha-Ribazole (R05223, EC 2.7.8.26). Catalysed by adenosylcobinamide-GDP ribazoletransferase: LNP23_00495.

[Reaction sequence 51 (genes listed for only part of it)]
(1) L-Glutamyl-tRNA(Glu) <=> (S)-4-Amino-5-oxopentanoate. Reaction R04109 (hemA), as in step 2 of reaction sequence 6.
(2) (S)-4-Amino-5-oxopentanoate <=> 5-Aminolevulinate. Reaction R02272 (hemL), as in step 3 of reaction sequence 6.
(3) 5-Aminolevulinate <=> Porphobilinogen. Reaction R00036 (hemB), as in step 4 of reaction sequence 6.
(4) Porphobilinogen <=> Hydroxymethylbilane. Reaction R00084 (hemC), as in step 5 of reaction sequence 6.
(5) Hydroxymethylbilane <=> Uroporphyrinogen III. Reaction R03165 (LNP23_02895, LNP23_04335), as in step 6 of reaction sequence 6.
(6) Uroporphyrinogen III <=> Precorrin 2. 2 S-Adenosyl-L-methionine + Uroporphyrinogen III <=> 2 S-Adenosyl-L-homocysteine + Precorrin 2 (R03194, EC 2.1.1.107). Catalysed by uroporphyrin-III C-methyltransferase: cobA (LNP23_07385), cobA (LNP23_19790).
(7) Precorrin 2 <=> Sirohydrochlorin. Precorrin 2 + NAD+ <=> Sirohydrochlorin + NADH + H+ (R03947, EC 1.3.1.76). Catalysed by precorrin-2 dehydrogenase: LNP23_07390.
(8) Sirohydrochlorin <=> Siroheme. Reaction R02864. No gene is listed for this step.

[Reaction sequence 52 (genes listed for only part of it)]
(1) L-Tryptophan <=> L-Formylkynurenine. L-Tryptophan + Oxygen <=> L-Formylkynurenine (R00678, EC 1.13.11.11). Catalysed by tryptophan 2,3-dioxygenase: LNP23_03515.
(2) L-Formylkynurenine <=> L-Kynurenine. Reaction R01959. No gene is listed for this step.
(3) L-Kynurenine <=> 3-Hydroxy-L-kynurenine. L-Kynurenine + Oxygen + NADPH + H+ <=> 3-Hydroxy-L-kynurenine + NADP+ + H2O (R01960, EC 1.14.13.9). Catalysed by kynurenine 3-monooxygenase: LNP23_02560.
(4) 3-Hydroxy-L-kynurenine <=> 3-Hydroxyanthranilate. 3-Hydroxy-L-kynurenine + H2O <=> 3-Hydroxyanthranilate + L-Alanine (R02668, EC 3.7.1.3). Catalysed by kynureninase: kynU (LNP23_02630).
(5) 3-Hydroxyanthranilate <=> 2-Amino-3-carboxymuconate semialdehyde. 3-Hydroxyanthranilate + Oxygen <=> 2-Amino-3-carboxymuconate semialdehyde (R02665, EC 1.13.11.6). Catalysed by 3-hydroxyanthranilate 3,4-dioxygenase: LNP23_05600.
(6) 2-Amino-3-carboxymuconate semialdehyde <=> Quinolinate. Quinolinate + H2O <=> 2-Amino-3-carboxymuconate semialdehyde (R04293). Non-enzymatic.
(7) Quinolinate <=> Nicotinate D-ribonucleotide. Nicotinate D-ribonucleotide + Diphosphate + CO2 <=> Quinolinate + 5-Phospho-alpha-D-ribose 1-diphosphate (R03348, EC 2.4.2.19). Catalysed by nicotinate-nucleotide pyrophosphorylase (carboxylating): nadC (LNP23_14155).
(8) Nicotinate D-ribonucleotide <=> Deamino-NAD+. ATP + Nicotinate D-ribonucleotide <=> Diphosphate + Deamino-NAD+ (R03005, EC 2.7.7.18). Catalysed by nicotinate-nucleotide adenylyltransferase: LNP23_03570.
(9) Deamino-NAD+ <=> NAD+. ATP + Deamino-NAD+ + Ammonia <=> AMP + Diphosphate + NAD+ (R00189, EC 6.3.1.5). Catalysed by NAD+ synthase: nadE (LNP23_08845).

[Reaction sequence 53 (genes listed for only part of it)]
(1) Sulfur-carrier protein <=> Adenylyl-[sulfur-carrier protein]. Reaction R07459. No gene is listed for this step.
(2) Adenylyl-[sulfur-carrier protein] <=> Thiocarboxy-[sulfur-carrier protein]. Reaction R07461. No gene is listed for this step.
(3) New starting compound: L-Tyrosine <=> Iminoglycine. L-Tyrosine + S-Adenosyl-L-methionine + Reduced acceptor <=> Iminoglycine + 4-Cresol + 5'-Deoxyadenosine + L-Methionine + Acceptor (R10246, EC 4.1.99.19). Catalysed by 2-iminoacetate synthase: thiH (LNP23_07850).
(4) 1-Deoxy-D-xylulose 5-phosphate + Iminoglycine + Thiocarboxy-[sulfur-carrier protein] <=> 2-[(2R,5Z)-2-Carboxy-4-methylthiazol-5(2H)-ylidene]ethyl phosphate. 1-Deoxy-D-xylulose 5-phosphate + Iminoglycine + Thiocarboxy-[sulfur-carrier protein] <=> 2-[(2R,5Z)-2-Carboxy-4-methylthiazol-5(2H)-ylidene]ethyl phosphate + Sulfur-carrier protein + 2 H2O (R10247, EC 2.8.1.10). Catalysed by thiazole synthase: LNP23_07860.
(5) 2-[(2R,5Z)-2-Carboxy-4-methylthiazol-5(2H)-ylidene]ethyl phosphate <=> 2-(2-Carboxy-4-methylthiazol-5-yl)ethyl phosphate. Reaction R09977. No gene is listed for this step.
(6) New starting compound: Aminoimidazole ribotide <=> 4-Amino-2-methyl-5-(phosphooxymethyl)pyrimidine. Aminoimidazole ribotide + S-Adenosyl-L-methionine <=> 4-Amino-2-methyl-5-(phosphooxymethyl)pyrimidine + 5'-Deoxyadenosine + L-Methionine + Formate + CO (R03472, EC 4.1.99.17). Catalysed by phosphomethylpyrimidine synthase: thiC (LNP23_07880).
(7) 4-Amino-2-methyl-5-(phosphooxymethyl)pyrimidine <=> 4-Amino-5-hydroxymethyl-2-methylpyrimidine diphosphate. ATP + 4-Amino-2-methyl-5-(phosphooxymethyl)pyrimidine <=> ADP + 4-Amino-5-hydroxymethyl-2-methylpyrimidine diphosphate (R04509, EC 2.7.4.7). Catalysed by hydroxymethylpyrimidine/phosphomethylpyrimidine kinase: LNP23_07870.
(8) 4-Amino-5-hydroxymethyl-2-methylpyrimidine diphosphate + 2-(2-Carboxy-4-methylthiazol-5-yl)ethyl phosphate <=> Thiamin monophosphate. 4-Amino-5-hydroxymethyl-2-methylpyrimidine diphosphate + 2-(2-Carboxy-4-methylthiazol-5-yl)ethyl phosphate <=> Thiamin monophosphate + Diphosphate + CO2 (R10712, EC 2.5.1.3). Catalysed by thiamine-phosphate pyrophosphorylase: LNP23_07865, LNP23_07875.
(9) Thiamin monophosphate <=> Thiamin diphosphate. ATP + Thiamin monophosphate <=> ADP + Thiamin diphosphate (R00617, EC 2.7.4.16). Catalysed by thiamine-monophosphate kinase: thiL (LNP23_03710).

[Reaction sequence 54]
(1) L-Glutamine <=> Carbamoyl phosphate. 2 ATP + L-Glutamine + HCO3- + H2O <=> 2 ADP + Orthophosphate + L-Glutamate + Carbamoyl phosphate (R00575, EC 6.3.5.5). Catalysed by carbamoyl-phosphate synthase large subunit: carB (LNP23_00565); carbamoyl-phosphate synthase small subunit: carA (LNP23_01825).
(2) Carbamoyl phosphate <=> N-Carbamoyl-L-aspartate. Carbamoyl phosphate + L-Aspartate <=> Orthophosphate + N-Carbamoyl-L-aspartate (R01397, EC 2.1.3.2). Catalysed by aspartate carbamoyltransferase catalytic subunit: LNP23_18990.
(3) N-Carbamoyl-L-aspartate <=> (S)-Dihydroorotate. (S)-Dihydroorotate + H2O <=> N-Carbamoyl-L-aspartate (R01993, EC 3.5.2.3). Catalysed by dihydroorotase: LNP23_02880, LNP23_12810.
(4) (S)-Dihydroorotate <=> Orotate. (S)-Dihydroorotate + Quinone <=> Orotate + Hydroquinone (R01868, EC 1.3.5.2). Catalysed by dihydroorotate dehydrogenase: LNP23_11520.
(5) Orotate + 5-Phospho-alpha-D-ribose 1-diphosphate <=> Orotidine 5'-phosphate. Orotidine 5'-phosphate + Diphosphate <=> Orotate + 5-Phospho-alpha-D-ribose 1-diphosphate (R01870, EC 2.4.2.10). Catalysed by orotate phosphoribosyltransferase: pyrE (LNP23_13575).
(6) Orotidine 5'-phosphate <=> UMP. Orotidine 5'-phosphate <=> UMP + CO2 (R00965, EC 4.1.1.23). Catalysed by orotidine-5'-phosphate decarboxylase: pyrF (LNP23_12085).

[Reaction sequence 55 (genes listed for only part of it)]
(1) Malonyl-[acyl-carrier protein] <=> Malonyl-[acp] methyl ester. Reaction R09543. No gene is listed for this step.
(2) Malonyl-[acp] methyl ester <=> 3-Ketoglutaryl-[acp] methyl ester. Malonyl-[acp] methyl ester + Malonyl-[acyl-carrier protein] <=> 3-Ketoglutaryl-[acp] methyl ester + CO2 + Acyl-carrier protein (R10115, EC 2.3.1.179, 2.3.1.41). Catalysed by 3-oxoacyl-[acyl-carrier-protein] synthase I: LNP23_05010, LNP23_05030, LNP23_05095, LNP23_16635; 3-oxoacyl-[acyl-carrier-protein] synthase II: fabF.
(3) 3-Ketoglutaryl-[acp] methyl ester <=> 3-Hydroxyglutaryl-[acp] methyl ester. 3-Ketoglutaryl-[acp] methyl ester + NADPH + H+ <=> 3-Hydroxyglutaryl-[acp] methyl ester + NADP+ (R10116, EC 1.1.1.100). Catalysed by 3-oxoacyl-[acyl-carrier protein] reductase: fabG.
(4) 3-Hydroxyglutaryl-[acp] methyl ester <=> Enoylglutaryl-[acp] methyl ester. 3-Hydroxyglutaryl-[acp] methyl ester <=> Enoylglutaryl-[acp] methyl ester + H2O (R10117, EC 4.2.1.59). Catalysed by 3-hydroxyacyl-[acyl-carrier-protein] dehydratase: LNP23_04970, LNP23_16630.
(5) Enoylglutaryl-[acp] methyl ester <=> Glutaryl-[acp] methyl ester. Reaction R10118. No gene is listed for this step.
(6) Glutaryl-[acp] methyl ester <=> 3-Ketopimeloyl-[acp] methyl ester. Glutaryl-[acp] methyl ester + Malonyl-[acyl-carrier protein] <=> 3-Ketopimeloyl-[acp] methyl ester + CO2 + Acyl-carrier protein (R10119, EC 2.3.1.179, 2.3.1.41). Catalysed by 3-oxoacyl-[acyl-carrier-protein] synthase I: LNP23_05010, LNP23_05030, LNP23_05095, LNP23_16635; 3-oxoacyl-[acyl-carrier-protein] synthase II: fabF.
(7) 3-Ketopimeloyl-[acp] methyl ester <=> 3-Hydroxypimeloyl-[acp] methyl ester. 3-Ketopimeloyl-[acp] methyl ester + NADPH + H+ <=> 3-Hydroxypimeloyl-[acp] methyl ester + NADP+ (R10120, EC 1.1.1.100). Catalysed by 3-oxoacyl-[acyl-carrier protein] reductase: fabG.
(8) 3-Hydroxypimeloyl-[acp] methyl ester <=> Enoylpimeloyl-[acp] methyl ester. 3-Hydroxypimeloyl-[acp] methyl ester <=> Enoylpimeloyl-[acp] methyl ester + H2O (R10121, EC 4.2.1.59). Catalysed by 3-hydroxyacyl-[acyl-carrier-protein] dehydratase: LNP23_04970, LNP23_16630.
(9) Enoylpimeloyl-[acp] methyl ester <=> Pimeloyl-[acyl-carrier protein] methyl ester. Reaction R10122. No gene is listed for this step.
(10) Pimeloyl-[acyl-carrier protein] methyl ester <=> Pimeloyl-[acyl-carrier protein]. Reaction R09725. No gene is listed for this step.

[Reaction sequence 56 (genes listed for only part of it)]
(1) L-Glutamate <=> N-Acetyl-L-glutamate. Reaction R00259. No gene is listed for this step.
(2) N-Acetyl-L-glutamate <=> N-Acetyl-L-glutamate 5-phosphate. ATP + N-Acetyl-L-glutamate <=> ADP + N-Acetyl-L-glutamate 5-phosphate (R02649, EC 2.7.2.8). Catalysed by acetylglutamate kinase: argB (LNP23_14430).
(3) N-Acetyl-L-glutamate 5-phosphate <=> N-Acetyl-L-glutamate 5-semialdehyde. N-Acetyl-L-glutamate 5-semialdehyde + Orthophosphate + NADP+ <=> N-Acetyl-L-glutamate 5-phosphate + NADPH + H+ (R03443, EC 1.2.1.38). Catalysed by N-acetyl-gamma-glutamyl-phosphate reductase: argC (LNP23_14405).
(4) N-Acetyl-L-glutamate 5-semialdehyde <=> N-Acetylornithine. N-Acetylornithine + 2-Oxoglutarate <=> N-Acetyl-L-glutamate 5-semialdehyde + L-Glutamate (R02283, EC 2.6.1.11). Catalysed by acetylornithine/N-succinyldiaminopimelate aminotransferase: LNP23_13510, LNP23_14410.
(5) N-Acetylornithine + Carbamoyl phosphate <=> N-Acetyl-L-citrulline. Reaction R07245. No gene is listed for this step.
(6) N-Acetyl-L-citrulline <=> L-Citrulline. N-Acetyl-L-citrulline + H2O <=> Acetate + L-Citrulline (R09107, EC 3.5.1.16). Catalysed by acetylornithine deacetylase: LNP23_14435.
(7) L-Citrulline + L-Aspartate <=> N-(L-Arginino)succinate. ATP + L-Citrulline + L-Aspartate <=> AMP + Diphosphate + N-(L-Arginino)succinate (R01954, EC 6.3.4.5). Catalysed by argininosuccinate synthase: LNP23_14400.
(8) N-(L-Arginino)succinate <=> L-Arginine + Fumarate. N-(L-Arginino)succinate <=> Fumarate + L-Arginine (R01086, EC 4.3.2.1). Catalysed by argininosuccinate lyase: argH (LNP23_14445).

[Reaction sequence 57 (genes listed for only part of it)]
(1) GTP <=> Formamidopyrimidine nucleoside triphosphate. Reaction R00428 (folE), as in step 1 of reaction sequence 44.
(2) Formamidopyrimidine nucleoside triphosphate <=> 2,5-Diaminopyrimidine nucleoside triphosphate. Reaction R05046 (folE), as in step 2 of reaction sequence 44.
(3) 2,5-Diaminopyrimidine nucleoside triphosphate <=> 2,5-Diamino-6-(5'-triphosphoryl-3',4'-trihydroxy-2'-oxopentyl)-amino-4-oxopyrimidine. Reaction R05048 (folE), as in step 3 of reaction sequence 44.
(4) 2,5-Diamino-6-(5'-triphosphoryl-3',4'-trihydroxy-2'-oxopentyl)-amino-4-oxopyrimidine <=> 7,8-Dihydroneopterin 3'-triphosphate. Reaction R04639 (folE), as in step 4 of reaction sequence 44.
(5) 7,8-Dihydroneopterin 3'-triphosphate <=> 6-Carboxy-5,6,7,8-tetrahydropterin. 7,8-Dihydroneopterin 3'-triphosphate + H2O <=> 6-Carboxy-5,6,7,8-tetrahydropterin + Acetaldehyde + Triphosphate (R09959, EC 4.1.2.50). Catalysed by 6-pyruvoyltetrahydropterin/6-carboxytetrahydropterin synthase: LNP23_01355, LNP23_03070, LNP23_10430.
(6) 6-Carboxy-5,6,7,8-tetrahydropterin <=> 7-Carboxy-7-carbaguanine. 6-Carboxy-5,6,7,8-tetrahydropterin <=> 7-Carboxy-7-carbaguanine + Ammonia (R10002, EC 4.3.99.3). Catalysed by 7-carboxy-7-deazaguanine synthase: LNP23_02515.
(7) 7-Carboxy-7-carbaguanine <=> 7-Cyano-7-carbaguanine. Reaction R09978. No gene is listed for this step.
(8) 7-Cyano-7-carbaguanine <=> 7-Aminomethyl-7-carbaguanine. Reaction R07605. No gene is listed for this step.

[Reaction sequence 58 (genes listed for only part of it)]
(1) Oxaloacetate + Propanoyl-CoA <=> 2-Methylcitrate. Reaction R00931. No gene is listed for this step.
(2) 2-Methylcitrate <=> 2-Methyl-trans-aconitate. Reaction R11263. No gene is listed for this step.
(3) 2-Methyl-trans-aconitate <=> (Z)-But-2-ene-1,2,3-tricarboxylate. Reaction R11264. No gene is listed for this step.
(4) (Z)-But-2-ene-1,2,3-tricarboxylate <=> (2S,3R)-3-Hydroxybutane-1,2,3-tricarboxylate. (2S,3R)-3-Hydroxybutane-1,2,3-tricarboxylate <=> (Z)-But-2-ene-1,2,3-tricarboxylate + H2O (R04425, EC 4.2.1.99). Catalysed by aconitate hydratase 2 / 2-methylisocitrate dehydratase: LNP23_09955; aconitate hydratase A / 2-methylisocitrate dehydratase: LNP23_09960.
(5) (2S,3R)-3-Hydroxybutane-1,2,3-tricarboxylate <=> Succinate. (2S,3R)-3-Hydroxybutane-1,2,3-tricarboxylate <=> Pyruvate + Succinate (R00409, EC 4.1.3.30). Catalysed by isocitrate/methylisocitrate lyase: aceA.
(6) Succinate <=> Fumarate. Reaction R02164 (LNP23_03285, LNP23_03280, LNP23_03290), as in step 8 of reaction sequence 2.
(7) Fumarate <=> (S)-Malate. Reaction R01082 (LNP23_04150, fumC), as in step 9 of reaction sequence 2.
(8) (S)-Malate <=> Oxaloacetate. Reaction R00342 (mdh), as in step 10 of reaction sequence 2. Alternatively: Reaction R00361 (LNP23_13220), as in step 10 of reaction sequence 2.

[Reaction sequence 59 (genes listed for only part of it)]
(1) Phosphoenolpyruvate + D-Erythrose 4-phosphate <=> 2-Dehydro-3-deoxy-D-arabino-heptonate 7-phosphate. Reaction R01826. No gene is listed for this step.
(2) 2-Dehydro-3-deoxy-D-arabino-heptonate 7-phosphate <=> 3-Dehydroquinate. 2-Dehydro-3-deoxy-D-arabino-heptonate 7-phosphate <=> 3-Dehydroquinate + Orthophosphate (R03083, EC 4.2.3.4). Catalysed by 3-dehydroquinate synthase: aroB (LNP23_16045).
(3) 3-Dehydroquinate <=> 3-Dehydroshikimate. 3-Dehydroquinate <=> 3-Dehydroshikimate + H2O (R03084, EC 4.2.1.10). Catalysed by 3-dehydroquinate dehydratase II: aroQ (LNP23_00725).
(4) 3-Dehydroshikimate <=> Shikimate. Reaction R02413. No gene is listed for this step.
(5) Shikimate <=> Shikimate 3-phosphate. ATP + Shikimate <=> ADP + Shikimate 3-phosphate (R02412, EC 2.7.1.71). Catalysed by shikimate kinase: LNP23_00310.
(6) Shikimate 3-phosphate <=> 5-O-(1-Carboxyvinyl)-3-phosphoshikimate. Phosphoenolpyruvate + Shikimate 3-phosphate <=> Orthophosphate + 5-O-(1-Carboxyvinyl)-3-phosphoshikimate (R03460, EC 2.5.1.19). Catalysed by 3-phosphoshikimate 1-carboxyvinyltransferase: aroA (LNP23_02640).
(7) 5-O-(1-Carboxyvinyl)-3-phosphoshikimate <=> Chorismate. 5-O-(1-Carboxyvinyl)-3-phosphoshikimate <=> Chorismate + Orthophosphate (R01714, EC 4.2.3.5). Catalysed by chorismate synthase: aroC (LNP23_19190).

[Reaction sequence 60 (genes listed for only part of it)]
(1) Acetyl-CoA <=> Acetoacetyl-CoA. Reaction R00238 (LNP23_14740, LNP23_19675, LNP23_20650), as in step 28 of reaction sequence 43.
(2) Acetoacetyl-CoA + Acetyl-CoA <=> (S)-3-Hydroxy-3-methylglutaryl-CoA. (S)-3-Hydroxy-3-methylglutaryl-CoA + CoA <=> Acetyl-CoA + H2O + Acetoacetyl-CoA (R01978, EC 2.3.3.10). Catalysed by hydroxymethylglutaryl-CoA synthase: LNP23_03295.
(3) (S)-3-Hydroxy-3-methylglutaryl-CoA <=> (R)-Mevalonate. Reaction R02082. No gene is listed for this step.
(4) (R)-Mevalonate <=> (R)-5-Phosphomevalonate. ATP + (R)-Mevalonate <=> ADP + (R)-5-Phosphomevalonate (R02245, EC 2.7.1.36). Catalysed by mevalonate kinase: LNP23_06775.
(5) (R)-5-Phosphomevalonate <=> (R)-5-Diphosphomevalonate. Reaction R03245. No gene is listed for this step.
(6) (R)-5-Diphosphomevalonate <=> Isopentenyl diphosphate. ATP + (R)-5-Diphosphomevalonate <=> ADP + Orthophosphate + Isopentenyl diphosphate + CO2 (R01121, EC 4.1.1.33). Catalysed by diphosphomevalonate decarboxylase: LNP23_06790.
(7) Isopentenyl diphosphate <=> Dimethylallyl diphosphate (R01123, EC 5.3.3.2). Catalysed by isopentenyl-diphosphate Delta-isomerase: idi (LNP23_01360).

[Reaction sequence 61]
(1) UDP <=> dUDP. Reaction R02018 (LNP23_02720, LNP23_02725), as in step 7 of reaction sequence 10.
(2) dUDP <=> dUTP. Reaction R02331 (LNP23_22370), as in step 8 of reaction sequence 10.
(3) dUTP <=> dUMP. dUTP + H2O <=> dUMP + Diphosphate (R02100, EC 3.6.1.23). Catalysed by dUTP diphosphatase: dut (LNP23_04880).
(4) dUMP <=> dTMP. dUMP + 5,10-Methylenetetrahydrofolate <=> Dihydrofolate + dTMP (R02101, EC 2.1.1.45). Catalysed by thymidylate synthase: LNP23_07200.

Name of this pathway: Metabolic pathways - Flavobacterium cupriresistens
KEGG pathway fcg01100
